A KEGG organism pathway
Organism: Bacillus subtilis subsp. natto BEST195 (Prokaryotes > Bacteria > Bacilli > Bacillus)
Derived from the reference map by orthology, which does not show that the pathway is active here.

## Reaction sequence 1
1) D-Glucose 1-phosphate => dTDP-glucose. dTTP + D-Glucose 1-phosphate <=> Diphosphate + dTDP-glucose (R02328, EC 2.7.7.24). Catalysed by glucose-1-phosphate thymidylyltransferase: spsI (BSNT_10444).
2) dTDP-glucose => dTDP-4-oxo-6-deoxy-D-glucose. dTDP-glucose <=> dTDP-4-oxo-6-deoxy-D-glucose + H2O (R06513, EC 4.2.1.46). Catalysed by dTDP-glucose 4,6-dehydratase: spsJ (BSNT_10443).
3) dTDP-4-oxo-6-deoxy-D-glucose <=> dTDP-4-dehydro-beta-L-rhamnose (R06514, EC 5.1.3.13). Catalysed by dTDP-4-dehydrorhamnose 3,5-epimerase: spsL (BSNT_10441).
4) dTDP-4-dehydro-beta-L-rhamnose => dTDP-L-rhamnose. dTDP-L-rhamnose + NADP+ <=> dTDP-4-dehydro-beta-L-rhamnose + NADPH + H+ (R02777, EC 1.1.1.133). Catalysed by dTDP-4-dehydrorhamnose reductase: spsK (BSNT_10442).

Name of this pathway: Polyketide sugar unit biosynthesis - Bacillus subtilis subsp. natto BEST195
KEGG pathway bso00523
Class: Metabolism > Metabolism of terpenoids and polyketides

## Modules complete in this genome
  dTDP-L-Rha biosynthesis, Glc-1P => dTDP-L-Rha (M00793)
